Stanieria-Cyanosphaera (paromita98/RECONSTRUCTION-OF-GENOME-SCALE-METABOLIC-MODEL): L-threonine biosynthesis
Organism: Stanieria cyanosphaera
3 reactions and 2 genes.

- ATP + L-Homoserine → H+ + ADP + O-Phospho-L-homoserine in the cytosol. ATP:L-homoserine O-phosphotransferase (EC 2.7.1.39), encoded by NC_019748_1_2046626_2045721.
- H2O + O-Phospho-L-homoserine ⇌ Phosphate + L-Threonine in the cytosol. O-phospho-L-homoserine phosphate-lyase (adding water;L-threonine-forming) (EC 4.2.3.1), encoded by NC_019748_1_3785056_3786033.
- H2O + 4-(Phosphonooxy)-threonine ⇌ Phosphate + 4-Hydroxy-L-threonine in the cytosol. O-Phospho-4-hydroxy-L-threonine phospho-lyase (adding water) (EC 4.2.3.1), encoded by NC_019748_1_3785056_3786033.